One subsystem of Phenylobacterium-zucineum (paromita98/RECONSTRUCTION-OF-GENOME-SCALE-METABOLIC-MODEL), a genome-scale metabolic model of Phenylobacterium zucineum: 42 reactions and 10 genes.

reaction | equation | compartment | EC | gene rule | PMID
2,5-dioxopentanoate:NADP+ 5-oxidoreductase | H2O + NADP + 2,5-Dioxopentanoate ⇌ 2 H+ + 2-Oxoglutarate + NADPH | cytosol | 1.2.1.3, 1.1.1.70 | NC_011144_1_1133377_1131989 or NC_011144_1_1842043_1843404 or NC_011144_1_2233759_2232326 or NC_011144_1_2827533_2826115 or NC_011144_1_3263137_3261725 | -
Acetaldehyde:NAD+ oxidoreductase | H2O + NAD + Acetaldehyde → 2 H+ + NADH + Acetate | cytosol | 1.2.1.3, 1.1.1.70 | NC_011144_1_1133377_1131989 or NC_011144_1_1842034_1843413 or NC_011144_1_2233684_2232263 or NC_011144_1_2827533_2826115 or NC_011144_1_3263137_3261725 | -
3-aminopropanal:NAD+ oxidoreductase | 2 H+ + NADH + beta-Alanine ⇌ H2O + NAD + 3-Aminopropanal | cytosol | 1.2.1.3, 1.1.1.70 | NC_011144_1_1133377_1131989 or NC_011144_1_1842034_1843413 or NC_011144_1_2233684_2232263 or NC_011144_1_2827533_2826115 or NC_011144_1_3263137_3261725 | -
D-Glyceraldehyde:NAD+ oxidoreductase | H2O + NAD + D-Glyceraldehyde → 2 H+ + NADH + Glycerate | cytosol | 1.2.1.3, 1.1.1.70 | NC_011144_1_1133377_1131989 or NC_011144_1_1842043_1843404 or NC_011144_1_2233759_2232326 or NC_011144_1_2827533_2826115 or NC_011144_1_3263137_3261725 | -
4-Aminobutyraldehyde:NAD+ oxidoreductase | H2O + NADP + 4-Aminobutanal → 2 H+ + NADPH + GABA | cytosol | 1.2.1.3, 1.1.1.70 | NC_011144_1_1133377_1131989 or NC_011144_1_1842043_1843404 or NC_011144_1_2233759_2232326 or NC_011144_1_2827533_2826115 or NC_011144_1_3263137_3261725 | -
Tryptamine:oxygen oxidoreductase(deaminating)(flavin-containing) | H2O + O2 + Tryptamine → H2O2 + NH3 + Indoleacetaldehyde | cytosol | 1.4.3.4, 1.4.3.9 | - | -
Indole-3-acetaldehyde:NAD+ oxidoreductase | H2O + NAD + Indoleacetaldehyde ⇌ 2 H+ + NADH + Indoleacetate | cytosol | 1.2.1.3, 1.1.1.70 | NC_011144_1_1133377_1131989 or NC_011144_1_1842043_1843404 or NC_011144_1_2233759_2232326 or NC_011144_1_2827533_2826115 or NC_011144_1_3263137_3261725 | -
Tyramine:oxygen oxidoreductase(deaminating)(flavin-containing) | H2O + O2 + Tyramine → H2O2 + NH3 + 4-Hydroxyphenylacetaldehyde | cytosol | 1.4.3.4, 1.4.3.9 | - | -
4-Hydroxyphenylacetaldehyde:NAD+ oxidoreductase | H2O + NAD + 4-Hydroxyphenylacetaldehyde ⇌ 2 H+ + NADH + 4-Hydroxyphenylacetate | cytosol | 1.2.1.29 | NC_011144_1_1842052_1843425 or NC_011144_1_2233759_2232326 or NC_011144_1_2827572_2826115 or NC_011144_1_3263179_3261734 | -
Aminoacetone:oxygen oxidoreductase(deaminating)(flavin-containing) | H2O + O2 + Aminoacetone → H2O2 + NH3 + 2-Oxopropanal | cytosol | 1.4.3.4, 1.4.3.9 | - | -
4-[(1R)-2-Amino-1-hydroxyethyl]-1,2-benzenediol:oxygen oxidoreductase(deaminating)(flavin-containing) | H2O + O2 + Arterenol → H2O2 + NH3 + 3,4-Dihydroxymandelaldehyde | cytosol | 1.4.3.4, 1.4.3.9 | - | -
3,4-Dihydroxymandelaldehyde:NAD+ oxidoreductase | H2O + NAD + 3,4-Dihydroxymandelaldehyde ⇌ 2 H+ + NADH + Dihydroxymandelic acid | cytosol | 1.2.1.3, 1.1.1.70 | NC_011144_1_1133377_1131989 or NC_011144_1_1842034_1843413 or NC_011144_1_2233684_2232263 or NC_011144_1_2827533_2826115 or NC_011144_1_3263137_3261725 | -
4-aminobutanal:NAD+ 1-oxidoreductase | H2O + NAD + 4-Aminobutanal → 2 H+ + NADH + GABA | cytosol | 1.2.1.3, 1.1.1.70 | NC_011144_1_1133377_1131989 or NC_011144_1_1842043_1843404 or NC_011144_1_2233759_2232326 or NC_011144_1_2827533_2826115 or NC_011144_1_3263137_3261725 | -
Phenethylamine:oxygen oxidoreductase (deaminating) | H2O + O2 + Phenethylamine → H2O2 + NH3 + alpha-Tolualdehyde | cytosol | 1.4.3.4, 1.4.3.9 | - | -
5-Hydroxytryptamine:oxygen oxidoreductase(deaminating)(flavin-containing) | H2O + O2 + Serotonin → H2O2 + NH3 + 5-Hydroxyindoleacetaldehyde | cytosol | 1.4.3.4, 1.4.3.9 | - | -
5-Hydroxyindoleacetaldehyde:NAD+ oxidoreductase | H2O + NAD + 5-Hydroxyindoleacetaldehyde ⇌ 2 H+ + NADH + 5-Hydroxyindoleacetate | cytosol | 1.2.1.3, 1.1.1.70 | NC_011144_1_1133377_1131989 or NC_011144_1_1842043_1843404 or NC_011144_1_2233759_2232326 or NC_011144_1_2827533_2826115 or NC_011144_1_3263137_3261725 | -
4-[(1R)-1-Hydroxy-2-(methylamino)ethyl]-1,2-benzenediol:oxygen oxidoreductase(deaminating)(flavin-containing) | H2O + O2 + L-Adrenaline → H2O2 + 3,4-Dihydroxymandelaldehyde + Methanamine | cytosol | 1.4.3.4, 1.4.3.9 | - | -
2-Propyn-1-al:NAD+ oxidoreductase | H2O + NAD + 2-Propyn-1-al ⇌ 2 H+ + NADH + Propynoate | cytosol | 1.2.1.3, 1.1.1.70 | NC_011144_1_1133377_1131989 or NC_011144_1_1842043_1843404 or NC_011144_1_2233759_2232326 or NC_011144_1_2827533_2826115 or NC_011144_1_3263137_3261725 | -
D-Glucuronolactone:NAD+ oxidoreductase | 2 H2O + NAD + Glucurone → 3 H+ + NADH + D-Glucarate | cytosol | 1.2.1.3, 1.1.1.70 | NC_011144_1_1133377_1131989 or NC_011144_1_1842043_1843404 or NC_011144_1_2233759_2232326 or NC_011144_1_2827533_2826115 or NC_011144_1_3263137_3261725 | -
4-Trimethylammoniobutanal:NAD+ 1-oxidoreductase | H2O + NAD + 4-Trimethylammoniobutanal ⇌ 2 H+ + NADH + gamma-butyrobetaine | cytosol | 1.2.1.3, 1.1.1.70 | NC_011144_1_1133377_1131989 or NC_011144_1_1842043_1843404 or NC_011144_1_2233759_2232326 or NC_011144_1_2827533_2826115 or NC_011144_1_3263137_3261725 | -
(S)-Methylmalonate semialdehyde:NAD+ oxidoreductase | H2O + NAD + 3-Oxo-2-methylpropanoate ⇌ 2 H+ + NADH + Methylmalonate | cytosol | 1.2.1.3, 1.1.1.70 | NC_011144_1_1133377_1131989 or NC_011144_1_1842043_1843404 or NC_011144_1_2233759_2232326 or NC_011144_1_2827533_2826115 or NC_011144_1_3263137_3261725 | -
N-Acetylputrescine:oxygen oxidoreductase(deaminating)(flavin-containing) | H2O + O2 + N-Acetylputrescine → H2O2 + NH3 + N4-Acetylaminobutanal | cytosol | 1.4.3.4, 1.4.3.9 | - | -
N4-Acetylaminobutanal:NAD+ oxidoreductase | H2O + NAD + N4-Acetylaminobutanal ⇌ 2 H+ + NADH + 4-Acetamidobutanoate | cytosol | 1.2.1.3, 1.1.1.70 | NC_011144_1_1133377_1131989 or NC_011144_1_1842043_1843404 or NC_011144_1_2233759_2232326 or NC_011144_1_2827533_2826115 or NC_011144_1_3263137_3261725 | -
Imidazole acetaldehyde:NAD+ oxidoreductase | H2O + NAD + Imidazole acetaldehyde ⇌ 2 H+ + NADH + 4-Imidazoleacetate | cytosol | 1.2.1.3, 1.1.1.70 | NC_011144_1_1133377_1131989 or NC_011144_1_1842043_1843404 or NC_011144_1_2233759_2232326 or NC_011144_1_2827533_2826115 or NC_011144_1_3263137_3261725 | -
4-(2-Aminoethyl)-1,2-benzenediol:oxygen oxidoreductase(deaminating)(flavin-containing) | H2O + O2 + Dopamine → H2O2 + NH3 + Protocatechuatealdehyde | cytosol | 1.4.3.4, 1.4.3.9 | - | -
3,4-Dihydroxyphenylacetaldehyde:NAD+ oxidoreductase | H2O + NAD + Protocatechuatealdehyde ⇌ 2 H+ + NADH + Homoprotocatechuate | cytosol | 1.2.1.3, 1.1.1.70 | NC_011144_1_1133377_1131989 or NC_011144_1_1842034_1843413 or NC_011144_1_2233684_2232263 or NC_011144_1_2827533_2826115 or NC_011144_1_3263137_3261725 | -
3alpha,7alpha-Dihydroxy-5beta-cholestan-26-al:NAD+ oxidoreductase | H2O + NAD + 3alpha,7alpha-Dihydroxy-5beta-cholestan-26-al ⇌ 2 H+ + NADH + 3alpha,7alpha-Dihydroxy-5beta-cholestanate | cytosol | 1.2.1.3, 1.1.1.70 | NC_011144_1_1133377_1131989 or NC_011144_1_1842043_1843404 or NC_011144_1_2233759_2232326 or NC_011144_1_2827533_2826115 or NC_011144_1_3263137_3261725 | -
N-Methylhistamine:oxygen oxidoreductase (deaminating) (copper-containing) | H2O + O2 + 3-Methylhistamine → H2O2 + NH3 + Methylimidazoleacetaldehyde | cytosol | 1.4.3.4, 1.4.3.9 | - | -
3-Methoxytyramine:oxygen oxidoreductase (deaminating) (copper-containing) | H2O + O2 + 3-Methoxytyramine → H2O2 + NH3 + 3-Methoxy-4-hydroxyphenylacetaldehyde | cytosol | 1.4.3.4, 1.4.3.9 | - | -
L-Normetanephrine:oxygen oxidoreductase (deaminating) (copper-containing) | H2O + O2 + L-Normetanephrine → H2O2 + NH3 + 3-Methoxy-4-hydroxyphenylglycolaldehyde | cytosol | 1.4.3.4, 1.4.3.9 | - | -
3-Methoxy-4-hydroxyphenylglycolaldehyde:NAD+ oxidoreductase | H2O + NAD + 3-Methoxy-4-hydroxyphenylglycolaldehyde ⇌ 2 H+ + NADH + Vanillylmandelic acid | cytosol | 1.2.1.3, 1.1.1.70 | NC_011144_1_1133377_1131989 or NC_011144_1_1842034_1843413 or NC_011144_1_2233684_2232263 or NC_011144_1_2827533_2826115 or NC_011144_1_3263137_3261725 | -
L-Metanephrine:oxygen oxidoreductase (deaminating) (flavin-containing) | H2O + O2 + L-Metanephrine → H2O2 + Methanamine + 3-Methoxy-4-hydroxyphenylglycolaldehyde | cytosol | 1.4.3.4, 1.4.3.9 | - | -
3-Hydroxykynurenamine:oxygen oxidoreductase(deaminating)(flavin-containing) | O2 + 3-Hydroxykynurenamine → H2O2 + NH3 + Quinoline-4,8-diol | cytosol | 1.4.3.4, 1.4.3.9 | - | -
5-Hydroxykynurenamine:oxygen oxidoreductase(deaminating)(flavin-containing) | O2 + 5-Hydroxykynurenamine → H2O2 + NH3 + Quinoline-4,6-diol | cytosol | 1.4.3.4, 1.4.3.9 | - | -
Chloroacetaldehyde:NAD+ oxidoreductase | H2O + NAD + 2-Chloroethanal ⇌ 2 H+ + NADH + Chloroacetic acid | cytosol | 1.2.1.3, 1.1.1.70 | NC_011144_1_1133377_1131989 or NC_011144_1_1842043_1843404 or NC_011144_1_2233759_2232326 or NC_011144_1_2827533_2826115 or NC_011144_1_3263137_3261725 | -
Aldehyde:NAD+ oxidoreductase | H2O + NAD + Perillaldehyde ⇌ 2 H+ + NADH + Perillic acid | cytosol | 1.2.1.3, 1.1.1.70 | NC_011144_1_1133377_1131989 or NC_011144_1_1842043_1843404 or NC_011144_1_2233759_2232326 or NC_011144_1_2827533_2826115 or NC_011144_1_3263137_3261725 | -
1-octanal dehydrogenase (NAD+) | H2O + NAD + octanal ⇌ 2 H+ + NADH + octanoate | cytosol | 1.2.1.3, 1.1.1.70 | NC_011144_1_1133377_1131989 or NC_011144_1_1842043_1843404 or NC_011144_1_2233759_2232326 or NC_011144_1_2827533_2826115 or NC_011144_1_3263137_3261725 | -
fatty aldehyde dehydrogenase | H2O + NAD + 1-Octanal ⇌ 2 H+ + NADH + octanoate | cytosol | 1.2.1.3, 1.1.1.70 | NC_011144_1_1133377_1131989 or NC_011144_1_1842043_1843404 or NC_011144_1_2233759_2232326 or NC_011144_1_2827533_2826115 or NC_011144_1_3263137_3261725 | -
didemethylcitalopram:oxygen oxidoreductase(deaminating)(flavin-containing) | H2O + O2 + Didemethylcitalopram → H2O2 + NH3 + Citalopram aldehyde | cytosol | 1.4.3.4, 1.4.3.9 | - | -
Citalopram:oxygen oxidoreductase(deaminating)(flavin-containing) | H2O + O2 + Citalopram → H2O2 + Citalopram aldehyde + (CH3)2NH | cytosol | 1.4.3.4, 1.4.3.9 | - | -
Demethylcitalopram:oxygen oxidoreductase(deaminating)(flavin-containing) | H2O + O2 + Demethylcitalopram → H2O2 + Methanamine + Citalopram aldehyde | cytosol | 1.4.3.4, 1.4.3.9 | - | -
3-Butyn-1-al:NAD+ oxidoreductase | H2O + NAD + 3-Butyn-1-al ⇌ 2 H+ + NADH + 3-Butynoate | cytosol | 1.2.1.3, 1.1.1.70 | NC_011144_1_1133377_1131989 or NC_011144_1_1842043_1843404 or NC_011144_1_2233759_2232326 or NC_011144_1_2827533_2826115 or NC_011144_1_3263137_3261725 | -

Genes: NC_011144_1_1133377_1131989, NC_011144_1_1842043_1843404, NC_011144_1_2233759_2232326, NC_011144_1_2827533_2826115, NC_011144_1_3263137_3261725, NC_011144_1_1842034_1843413, NC_011144_1_2233684_2232263, NC_011144_1_1842052_1843425, NC_011144_1_2827572_2826115, NC_011144_1_3263179_3261734

Subsystem: aromatic biogenic amine degradation (bacteria)